Alanine, aspartate and glutamate metabolism in alpha proteobacterium HIMB5
Subsystem of KBase model GCF_000299095.1, a genome-scale metabolic model of alpha proteobacterium HIMB5. It holds 8 reactions and 13 genes.
The model file names no subsystems; reactions are grouped by the subsystem or pathway that their identifiers have in BiGG, VMH, KEGG or MetaCyc, so a group may be only a fragment of its pathway.

1. L-Alanine:NAD+ oxidoreductase (deaminating), EC 1.4.1.1
   H2O + NAD + L-Alanine <-> NADH + NH3 + Pyruvate + H+  (cytosol)
   Genes: HIMB5_RS01935

2. L-Citrulline:L-aspartate ligase (AMP-forming), EC 6.3.4.5
   ATP + L-Aspartate + Citrulline <-> PPi + AMP + 2 H+ + L-Argininosuccinate  (cytosol)
   Genes: HIMB5_RS06980

3. 2-(Nomega-L-arginino)succinate arginine-lyase (fumarate-forming), EC 4.3.2.1
   L-Argininosuccinate <-> L-Arginine + Fumarate  (cytosol)
   Genes: HIMB5_RS06360

4. L-aspartate:L-glutamine amido-ligase (AMP-forming), EC 6.3.5.4
   H2O + ATP + L-Aspartate + L-Glutamine -> PPi + AMP + L-Glutamate + 2 H+ + L-Asparagine  (cytosol)
   Genes: HIMB5_RS05495

5. L-glutamine:D-fructose-6-phosphate isomerase (deaminating), EC 2.6.1.16
   L-Glutamine + D-fructose-6-phosphate <-> L-Glutamate + D-Glucosamine phosphate  (cytosol)
   Genes: HIMB5_RS03970

6. L-Glutamate:ammonia ligase (ADP-forming), EC 6.3.1.2
   ATP + NH3 + L-Glutamate -> ADP + Phosphate + L-Glutamine + H+  (cytosol)
   Genes: HIMB5_RS04690 and HIMB5_RS01630 and HIMB5_RS04635

7. L-Glutamate:NADP+ oxidoreductase (transaminating), EC 1.4.1.13
   NADP + 2 L-Glutamate <-> NADPH + 2-Oxoglutarate + L-Glutamine + H+  (cytosol)
   Genes: HIMB5_RS06250 and HIMB5_RS04685 and HIMB5_RS04650 and HIMB5_RS06255

8. L-Aspartate:2-oxoglutarate aminotransferase, EC 2.6.1.1
   2-Oxoglutarate + L-Aspartate <-> L-Glutamate + Oxaloacetate  (cytosol)
   Genes: HIMB5_RS00855